One subsystem of bin_169 (David-Lee86/min-com-choc), a genome-scale metabolic model of an organism or community that the file does not name: 4 reactions and 8 genes.

- methylphosphonate + ATP => α-D-ribose-1-methylphosphonate-5-triphosphate + adenine in the cytosol. ATP:methylphosphonate 5-triphosphoribosyltransferase, encoded by (bin_169_contig58_4120_4566_-) or (bin_169_contig58_3761_4120_-) or (bin_169_contig58_2471_3547_-) or (bin_169_contig58_453_860_-).
- α-D-ribose-1-methylphosphonate-5-triphosphate + H2O => α-D-ribose-1-methylphosphonate 5-phosphate + diphosphate + H+ in the cytosol. RXN0-6733, encoded by (bin_169_contig40_22310_22657_-) or (bin_169_contig58_3_161_-).
- S-adenosyl-L-methionine + α-D-ribose-1-methylphosphonate 5-phosphate + a reduced two electron carrier => 5-phospho-α-D-ribose 1,2-cyclic phosphate + methane + 5'-deoxyadenosine + L-methionine + H+ + an oxidized electron carrier in the cytosol. RXN0-6734, encoded by bin_169_contig58_1630_2478_-.
- 5-phospho-α-D-ribose 1,2-cyclic phosphate + H2O => H+ + α-D-ribose 1,5-bisphosphate in the cytosol. phosphoribosyl 1,2-cyclic phosphodiesterase, encoded by bin_169_contig40_20872_21642_-.

Subsystem: methylphosphonate degradation I